One subsystem of Path2Models BMID000000142734, a genome-scale metabolic model of alpha proteobacterium HIMB5: 4 reactions and 4 genes.
The model assigns no subsystems; reactions are grouped by the KEGG pathway of their KEGG reaction, so a group may be only a fragment of its pathway. Arrows are two-way because the pipeline did not curate directions.

reaction | equation | compartment | EC | gene rule | PMID
dTDP-6-deoxy-L-talose:NADP+ 4-oxidoreductase | H(+) + dTDP-4-dehydro-6-deoxy-L-mannose(2-) + NADPH <-> NADP(+) + dTDP-6-deoxy-beta-L-mannose | intracellular | 1.1.1.133, 1.1.1.134 | HIMB5_00012660 | -
dTDP-4-dehydro-6-deoxy-D-glucose 3,5-epimerase | dTDP-4-dehydro-6-deoxy-L-mannose(2-) <-> dTDP-4-dehydro-6-deoxy-alpha-D-glucose | intracellular | 5.1.3.13 | HIMB5_00006720 | -
dTDPglucose 4,6-hydro-lyase | H2O + dTDP-4-dehydro-6-deoxy-alpha-D-glucose <-> dTDP-alpha-D-glucose | intracellular | 4.2.1.46 | HIMB5_00004130 | -
dTTP:alpha-D-glucose-1-phosphate thymidylyltransferase | H(+) + diphosphate(3-) + dTDP-alpha-D-glucose <-> H(+) + dTTP(3-) + alpha-D-glucose 1-phosphate(2-) | intracellular | 2.7.7.24, 2.7.7.33 | HIMB5_00004120 | -

Subsystem: Polyketide sugar unit biosynthesis